Biosynthesis of secondary metabolites in an organism or community that the file does not name
Subsystem of model_acidophilus_test (BioSystemsUM/biomeneco), a genome-scale metabolic model of an organism or community that the file does not name. It holds 41 reactions.

1. trans,trans-Farnesyl diphosphate + 8 Isopentenyl diphosphate <=> di-trans,poly-cis-Undecaprenyl diphosphate + 8 Diphosphate (R06447_in), EC 2.5.1.31
   trans,trans-Farnesyl diphosphate + 8 Isopentenyl diphosphate <-> 8 Diphosphate + di-trans,poly-cis-Undecaprenyl diphosphate  (inside)

2. sn-Glycerol 1-phosphate + NADP+ <=> Glycerone phosphate + NADPH + H+ (R05680_in), EC 1.1.1.261
   NADP+ + sn-Glycerol 1-phosphate <-> H+ + Glycerone phosphate + NADPH  (inside)

3. sn-Glycerol 1-phosphate + NAD+ <=> Glycerone phosphate + NADH + H+ (R05679_in), EC 1.1.1.261
   NAD+ + sn-Glycerol 1-phosphate <-> H+ + Glycerone phosphate + NADH  (inside)

4. sn-Glycerol 3-phosphate + NADP+ <=> Glycerone phosphate + NADPH + H+ (R00844_in), EC 1.1.1.94
   sn-Glycerol 3-phosphate + NADP+ <-> H+ + Glycerone phosphate + NADPH  (inside)

5. sn-Glycerol 3-phosphate + FAD <=> Glycerone phosphate + FADH2 (R00848_in), EC 1.1.5.3
   sn-Glycerol 3-phosphate + FAD <-> Glycerone phosphate + FADH2  (inside)

6. sn-Glycerol 3-phosphate + NAD+ <=> Glycerone phosphate + NADH + H+ (R00842_in), EC 1.1.1.8, 1.1.1.94
   sn-Glycerol 3-phosphate + NAD+ <-> H+ + Glycerone phosphate + NADH  (inside)

7. sn-Glycerol 3-phosphate + Oxygen <=> Glycerone phosphate + Hydrogen peroxide (R00846_in), EC 1.1.3.21
   Oxygen + sn-Glycerol 3-phosphate <-> Glycerone phosphate + Hydrogen peroxide  (inside)

8. sn-Glycerol 1-phosphate + all-trans-Heptaprenyl diphosphate <=> Heptaprenylglyceryl phosphate + Diphosphate (R12699_in)
   all-trans-Heptaprenyl diphosphate + sn-Glycerol 1-phosphate <-> Diphosphate + Heptaprenylglyceryl phosphate  (inside)

9. Heptaprenylglyceryl phosphate + H2O <=> Heptaprenylglycerol + Orthophosphate (R12700_in)
   H2O + Heptaprenylglyceryl phosphate <-> Heptaprenylglycerol + Orthophosphate  (inside)

10. Heptaprenylglycerol + 2 Acetyl-CoA <=> Diacetylheptaprenylglycerol + 2 CoA (R12701_in)
   Heptaprenylglycerol + 2 Acetyl-CoA <-> Diacetylheptaprenylglycerol + 2 CoA  (inside)

11. Acyl phosphate + sn-Glycerol 3-phosphate <=> 1-Acyl-sn-glycerol 3-phosphate + Orthophosphate (R12241_in), EC 2.3.1.275
   sn-Glycerol 3-phosphate + Acyl phosphate <-> 1-Acyl-sn-glycerol 3-phosphate + Orthophosphate  (inside)

12. sn-Glycerol 3-phosphate + Acyl-CoA <=> 1-Acyl-sn-glycerol 3-phosphate + CoA (R00851_in), EC 2.3.1.15
   sn-Glycerol 3-phosphate + Acyl-CoA <-> 1-Acyl-sn-glycerol 3-phosphate + CoA  (inside)

13. Phosphatidate + CoA <=> 1-Acyl-sn-glycerol 3-phosphate + Acyl-CoA (R02241_in), EC 2.3.1.51
   Phosphatidate + CoA <-> 1-Acyl-sn-glycerol 3-phosphate + Acyl-CoA  (inside)

14. Acyl-CoA + 2-Acyl-sn-glycerol 3-phosphate <=> CoA + Phosphatidate (R02242_in), EC 2.3.1.52
   2-Acyl-sn-glycerol 3-phosphate + Acyl-CoA <-> Phosphatidate + CoA  (inside)

15. ATP + 1,2-Diacyl-sn-glycerol <=> ADP + Phosphatidate (R02240_in), EC 2.7.1.107
   ATP + 1,2-Diacyl-sn-glycerol <-> ADP + Phosphatidate  (inside)

16. Phosphatidate + H2O <=> 1,2-Diacyl-sn-glycerol + Orthophosphate (R02239_in), EC 3.1.3.81, 3.1.3.4
   H2O + Phosphatidate <-> 1,2-Diacyl-sn-glycerol + Orthophosphate  (inside)

17. CDP-ethanolamine + 1,2-Diacyl-sn-glycerol <=> CMP + Phosphatidylethanolamine (R02057_in), EC 2.7.8.1
   1,2-Diacyl-sn-glycerol + CDP-ethanolamine <-> Phosphatidylethanolamine + CMP  (inside)

18. Phosphatidylserine <=> Phosphatidylethanolamine + CO2 (R02055_in), EC 4.1.1.65
   Phosphatidylserine <-> Phosphatidylethanolamine + CO2  (inside)

19. Phosphatidylethanolamine + H2O <=> 1,2-Diacyl-sn-glycerol + Ethanolamine phosphate (R02052_in), EC 3.1.4.3
   Phosphatidylethanolamine + H2O <-> 1,2-Diacyl-sn-glycerol + Ethanolamine phosphate  (inside)

20. Phosphatidylcholine + H2O <=> 1,2-Diacyl-sn-glycerol + Choline phosphate (R01312_in), EC 3.1.4.3
   H2O + Phosphatidylcholine <-> Choline phosphate + 1,2-Diacyl-sn-glycerol  (inside)

21. CTP + 1,2-Diacyl-sn-glycerol <=> CDP + Phosphatidate (R09944_in), EC 2.7.1.174
   1,2-Diacyl-sn-glycerol + CTP <-> Phosphatidate + CDP  (inside)

22. Phosphatidylethanolamine + H2O <=> Ethanolamine + Phosphatidate (R02051_in), EC 3.1.4.4
   Phosphatidylethanolamine + H2O <-> Phosphatidate + Ethanolamine  (inside)

23. Phosphatidylethanolamine + L-Serine <=> Phosphatidylserine + Ethanolamine (R07376_in), EC 2.7.8.29
   Phosphatidylethanolamine + L-Serine <-> Ethanolamine + Phosphatidylserine  (inside)

24. CDP-diacylglycerol + L-Serine <=> CMP + Phosphatidylserine (R01800_in), EC 2.7.8.8
   L-Serine + CDP-diacylglycerol <-> CMP + Phosphatidylserine  (inside)

25. CTP + Phosphatidate <=> Diphosphate + CDP-diacylglycerol (R01799_in), EC 2.7.7.41
   Phosphatidate + CTP <-> Diphosphate + CDP-diacylglycerol  (inside)

26. CDP-diacylglycerol + Choline <=> CMP + Phosphatidylcholine (R05794_in), EC 2.7.8.24
   Choline + CDP-diacylglycerol <-> CMP + Phosphatidylcholine  (inside)

27. S-Adenosyl-L-methionine + Phosphatidyl-N-dimethylethanolamine <=> S-Adenosyl-L-homocysteine + Phosphatidylcholine (R01320_in), EC 2.1.1.71, 2.1.1.16
   Phosphatidyl-N-dimethylethanolamine + S-Adenosyl-L-methionine <-> S-Adenosyl-L-homocysteine + Phosphatidylcholine  (inside)

28. S-Adenosyl-L-methionine + Phosphatidyl-N-methylethanolamine <=> S-Adenosyl-L-homocysteine + Phosphatidyl-N-dimethylethanolamine (R03424_in), EC 2.1.1.71, 2.1.1.16
   Phosphatidyl-N-methylethanolamine + S-Adenosyl-L-methionine <-> Phosphatidyl-N-dimethylethanolamine + S-Adenosyl-L-homocysteine  (inside)

29. S-Adenosyl-L-methionine + Phosphatidylethanolamine <=> S-Adenosyl-L-homocysteine + Phosphatidyl-N-methylethanolamine (R02056_in), EC 2.1.1.17
   Phosphatidylethanolamine + S-Adenosyl-L-methionine <-> Phosphatidyl-N-methylethanolamine + S-Adenosyl-L-homocysteine  (inside)

30. Phosphatidylcholine + H2O <=> Phosphatidate + Choline (R01310_in), EC 3.1.4.4
   H2O + Phosphatidylcholine <-> Choline + Phosphatidate  (inside)

31. CDP-diacylglycerol + H2O <=> CMP + Phosphatidate (R01797_in), EC 3.6.1.26
   H2O + CDP-diacylglycerol <-> CMP + Phosphatidate  (inside)

32. sn-Glycerol 3-phosphate + Acyl-CoA <=> 2-Acyl-sn-glycerol 3-phosphate + CoA (R06872_in), EC 2.3.1.198
   sn-Glycerol 3-phosphate + Acyl-CoA <-> 2-Acyl-sn-glycerol 3-phosphate + CoA  (inside)

33. 2,3-Bis-(O-phytanyl)-sn-glycerol 1-phosphate + 8 NADP+ <=> 2,3-Bis-O-(geranylgeranyl)glycerol 1-phosphate + 8 NADPH + 8 H+ (R10326_in), EC 1.3.1.101
   8 NADP+ + 2,3-Bis-(O-phytanyl)-sn-glycerol 1-phosphate <-> 8 H+ + 8 NADPH + 2,3-Bis-O-(geranylgeranyl)glycerol 1-phosphate  (inside)

34. CTP + 2,3-Bis-O-(geranylgeranyl)glycerol 1-phosphate <=> Diphosphate + CDP-2,3-bis-O-(geranylgeranyl)-sn-glycerol (R08966_in), EC 2.7.7.67
   2,3-Bis-O-(geranylgeranyl)glycerol 1-phosphate + CTP <-> Diphosphate + CDP-2,3-bis-O-(geranylgeranyl)-sn-glycerol  (inside)

35. CDP-2,3-bis-O-(geranylgeranyl)-sn-glycerol + L-Serine <=> CMP + 2,3-Bis-O-(geranylgeranyl)-sn-glycero-1-phospho-L-serine (R10255_in), EC 2.7.8.38
   L-Serine + CDP-2,3-bis-O-(geranylgeranyl)-sn-glycerol <-> 2,3-Bis-O-(geranylgeranyl)-sn-glycero-1-phospho-L-serine + CMP  (inside)

36. 2,3-Bis-(O-phytanyl)-sn-glycerol 1-phosphate + 8 NAD+ <=> 2,3-Bis-O-(geranylgeranyl)glycerol 1-phosphate + 8 NADH + 8 H+ (R10325_in), EC 1.3.1.101
   8 NAD+ + 2,3-Bis-(O-phytanyl)-sn-glycerol 1-phosphate <-> 8 H+ + 8 NADH + 2,3-Bis-O-(geranylgeranyl)glycerol 1-phosphate  (inside)

37. Geranylgeranyl diphosphate + 3-(O-Geranylgeranyl)-sn-glycerol 1-phosphate <=> Diphosphate + 2,3-Bis-O-(geranylgeranyl)glycerol 1-phosphate (R04520_in), EC 2.5.1.42
   Geranylgeranyl diphosphate + 3-(O-Geranylgeranyl)-sn-glycerol 1-phosphate <-> Diphosphate + 2,3-Bis-O-(geranylgeranyl)glycerol 1-phosphate  (inside)

38. D-Glycerate + ATP <=> 2-Phospho-D-glycerate + ADP (R08572_in), EC 2.7.1.165
   D-Glycerate + ATP <-> 2-Phospho-D-glycerate + ADP  (inside)

39. UTP + D-Glucose 1-phosphate <=> Diphosphate + UDP-glucose (R00289_in), EC 2.7.7.64, 2.7.7.9
   D-Glucose 1-phosphate + UTP <-> Diphosphate + UDP-glucose  (inside)

40. ATP + D-Glycerate <=> ADP + 3-Phospho-D-glycerate (R01514_in), EC 2.7.1.31
   D-Glycerate + ATP <-> ADP + 3-Phospho-D-glycerate  (inside)

41. Geranylgeranyl diphosphate + sn-Glycerol 1-phosphate <=> Diphosphate + 3-(O-Geranylgeranyl)-sn-glycerol 1-phosphate (R04158_in), EC 2.5.1.41
   Geranylgeranyl diphosphate + sn-Glycerol 1-phosphate <-> Diphosphate + 3-(O-Geranylgeranyl)-sn-glycerol 1-phosphate  (inside)